One subsystem of Lactobacillus reuteri strain KLR1002 (Tjmoutinho/Lactobacillus), a genome-scale metabolic model of Limosilactobacillus reuteri: 3 reactions and 3 genes.
The model file names no subsystems; reactions are grouped by the subsystem or pathway that their identifiers have in BiGG, VMH, KEGG or MetaCyc, so a group may be only a fragment of its pathway.

- L-Glutamate <-> D-Glutamate in the cytosol. glutamate racemase (EC 5.1.1.3), encoded by 1598_._294_._peg_._953 or 1598_._294_._peg_._2061.
- ATP + D-Glutamate + UDP-N-acetylmuramoyl-L-alanine -> ADP + Phosphate + H+ + UDP-N-acetylmuramoyl-L-alanyl-D-glutamate in the cytosol. UDP-N-acetylmuramoyl-L-alanine:D-glutamate ligase(ADP-forming) (EC 6.3.2.9), encoded by 1598_._294_._peg_._2037.
- ATP + L-Alanine + UDP-MurNAc -> ADP + Phosphate + H+ + UDP-N-acetylmuramoyl-L-alanine in the cytosol. UDP-N-acetylmuramate:L-alanine ligase (ADP-forming) (EC 6.3.2.8), no gene assigned.

Subsystem: D-Glutamine and D-glutamate metabolism